AGORA2 Porphyromonas gingivalis ATCC 33277: genome-scale metabolic model of Porphyromonas gingivalis ATCC 33277 (version 2.01)
AGORA2 reconstructs the metabolism of human-associated microbes: drafts from KBase/ModelSEED refined with the DEMETER pipeline (Heinken et al. 2023, PMID 36658342).

The model has 1428 reactions, 1477 metabolites and 646 genes. Metabolites by compartment: cytoplasm 1209, extracellular 134, periplasm 134.
Reactions are grouped by the subsystem they have in other AGORA2 strains.

Subsystems (reactions, genes):
- Transport, periplasmatic: 253, 0
- Exchange/demand reaction: 150, 110
- Fatty acid synthesis: 122, 10
- Glycerophospholipid metabolism: 97, 24
- Nucleotide interconversion: 52, 29
- Cell wall biosynthesis: 40, 23
- Folate metabolism: 31, 32
- Lipopolysaccharide biosynthesis: 30, 17
- Vitamin B12 metabolism: 27, 19
- Xenobiotics metabolism: 22, 14
- Glycolysis/gluconeogenesis: 21, 21
- NAD metabolism: 20, 24
- Arginine and proline metabolism: 19, 15
- Peptide metabolism: 19, 4
- Valine, leucine, and isoleucine metabolism: 18, 8
- Glycine, serine, alanine, and threonine metabolism: 18, 22
- Biotin metabolism: 17, 5
- Citric acid cycle: 16, 10
- Ubiquinone and other terpenoid-quinone biosynthesis: 15, 5
- Terpenoid backbone biosynthesis: 15, 14
- Lysine metabolism: 14, 13
- Propanoate metabolism: 14, 16
- Phenylalanine metabolism: 14, 14
- Butanoate metabolism: 13, 8
- Aminosugar metabolism: 13, 18
- CoA synthesis: 12, 12
- Purine catabolism: 12, 12
- Pyrimidine catabolism: 12, 15
- Thiamine metabolism: 12, 17
- Vitamin B2 metabolism: 12, 10
- Respiration: 12, 5
- Pentose and glucuronate interconversions: 11, 16
- Purine synthesis: 11, 11
- Pentose phosphate pathway: 11, 17
- Fructose and mannose metabolism: 11, 17
- Starch and sucrose metabolism: 10, 11
- Methionine and cysteine metabolism: 10, 10
- Vitamin B6 metabolism: 10, 7
- Pyrimidine synthesis: 10, 15
- Miscellaneous: 9, 15
- Pyruvate metabolism: 9, 14
- Drug metabolism: 9, 4
- Flavonoid, isoflavonoid, and polyphenol metabolism: 9, 8
- Alanine and aspartate metabolism: 7, 7
- Glutamate metabolism: 7, 7
- Tryptophan metabolism: 6, 4
- Nucleotide sugar metabolism: 6, 11
- Galactose metabolism: 6, 8
- Urea cycle: 6, 5
- Tyrosine metabolism: 5, 6
- N-glycan degradation: 5, 7
- Plant polysaccharide degradation: 5, 5
- Fatty acid oxidation: 5, 7
- Heme synthesis: 5, 3
- Histidine metabolism: 5, 8
- Sulfur metabolism: 5, 6
- Inositol phosphate metabolism: 4, 7
- Cholesterol metabolism: 4, 3
- Others: 4, 5
- Zeatin biosynthesis: 3, 3
- Aminobenzoate degradation: 3, 4
- Beta-alanine metabolism: 3, 6
- Glutathione metabolism: 3, 4
- Sphingolipid metabolism: 3, 3
- Glyoxylate and dicarboxylate metabolism: 3, 3
- Methane metabolism: 3, 2
- Bile acid metabolism: 3, 1
- Nucleotide salvage pathway: 3, 3
- Vitamin A metabolism: 3, 3
- Fatty acid biosynthesis: 3, 1
- Ascorbate and aldarate metabolism: 2, 4
- Toluene degradation: 2, 2
- Steroid metabolism: 2, 2
- Tetrahydrobiopterin metabolism: 2, 2
- Atrazine degradation: 2, 2
- Cyanoamino acid metabolism: 2, 3
- Transport, extracellular: 2, 0
- Geraniol degradation: 2, 3
- Xylene degradation: 2, 1
- Taurine and hypotaurine metabolism: 2, 3
- Histone phosphorylation: 2, 4
- Limonene and pinene degradation: 2, 2
- Unassigned: 2, 3
- Oxidative phosphorylation: 2, 0
- ROS detoxification: 2, 5
- D-Arginine and D-ornithine metabolism: 2, 1
- Carbon fixation pathways in prokaryotes: 1, 1
- Ether lipid metabolism: 1, 1
- Heparan sulfate degradation: 1, 1
- Stilbene, coumarine and lignin synthesis: 1, 2
- C5-branched dibasic acid metabolism: 1, 1
- Benzoate degradation: 1, 1
- Nicotine degradation: 1, 1
- Squalene and cholesterol synthesis: 1, 2
- tRNA Charging: 1, 1
- Nitrogen metabolism: 1, 2
- Glycosphingolipid metabolism: 1, 2
- Naphthalene degradation: 1, 1
- Oxalate metabolism: 1, 1
- Isoquinoline alkaloid biosynthesis: 1, 2
- Selenoamino acid metabolism: 1, 1
- Reactions with no subsystem: 1, 0